Pathway: Nitrogen metabolism - Methylocystis sp. SB2
KEGG pathway mesz00910
Organism: Methylocystis sp. SB2 (Prokaryotes > Bacteria > Alphaproteobacteria > Methylocystis)
Genes are placed on KEGG's reference pathway by orthology. The organism may not use every step.
Only part of this genome's gene assignments is listed here.
Class: Metabolism > Energy metabolism

The biological process of the nitrogen cycle is a complex interplay among different microorganisms catalyzing different reactions, where nitrogen is found in various oxidation states ranging from +5 in nitrate to -3 in ammonia. The core nitrogen cycle involves four reduction pathways and two oxidation pathways. Nitrogen fixation is the process of reducing atmospheric molecular nitrogen to ammonia, a biologically useful reduced form incorporated into amino acids and other vital compounds. The ability of fixing atmospheric nitrogen by the nitrogenase enzyme complex is present in restricted prokaryotes (diazotrophs). The other reduction pathways are assimilatory nitrate reduction and dissimilatory nitrate reduction both for conversion to ammonia, and denitrification. Denitrification is a respiration in which nitrate or nitrite is reduced as a terminal electron acceptor under low oxygen or anoxic conditions, producing gaseous nitrogen compounds (N2, NO and N2O) to the atmosphere. The two oxidation pathways are nitrification and anaerobic ammonium oxidation (anammox). Nitrification is the oxidation of ammonia (NH3) with oxygen into nitrite followed by the oxidation of nitrite into nitrate. The first step is performed by ammonia-oxidizing microorganisms (e.g., Nitrosomonas and Nitrosococcus) and the second step by nitrite-oxidizing microorganisms (e.g., Nitrobacter). Anammox is a biochemical process of oxidizing ammonium (NH4+) into dinitrogen gas (N2) using nitrite as an electron acceptor. It occurs in the anammoxosome, a membrane bound compartment inside the cytoplasm, of anammox bacteria (e.g., Planctomycetes).

Reactions:
  Nitrogen => Ammonia. 16 ATP + Nitrogen + 8 Reduced ferredoxin + 8 H+ + 16 H2O <=> 16 Orthophosphate + 16 ADP + 8 Oxidized ferredoxin + 2 Ammonia + Hydrogen (R05185, EC 1.18.6.1). Catalysed by nitrogenase molybdenum-iron protein alpha chain: nifD (LNB28_08480); nitrogenase iron protein NifH: nifH (LNB28_08275), nifH (LNB28_08485).
  Ammonia => Hydroxylamine. Ammonia + Oxygen + Ubiquinol <=> Hydroxylamine + H2O + Ubiquinone (R00148, EC 1.14.99.39). Catalysed by methane/ammonia monooxygenase subunit B: LNB28_17035; methane/ammonia monooxygenase subunit C: LNB28_02985.
  Nitrate <=> Nitrite. Nitrite + Acceptor + H2O <=> Nitrate + Reduced acceptor (R00798, EC 1.7.99.-). Catalysed by assimilatory nitrate reductase catalytic subunit: LNB28_11170.
  Ammonia => L-Glutamine. ATP + L-Glutamate + Ammonia <=> ADP + Orthophosphate + L-Glutamine (R00253, EC 6.3.1.2). Catalysed by glutamine synthetase: glnA (LNB28_15760).
  L-Glutamate <=> Ammonia. L-Glutamate + NAD+ + H2O <=> 2-Oxoglutarate + Ammonia + NADH + H+ (R00243, EC 1.4.1.2). Catalysed by glutamate dehydrogenase: LNB28_06060.
  L-Glutamate <=> Ammonia. L-Glutamate + NADP+ + H2O <=> 2-Oxoglutarate + Ammonia + NADPH + H+ (R00248, EC 1.4.1.13). Catalysed by glutamate synthase (NADPH) large chain: gltB (LNB28_02430).
  L-Glutamine => L-Glutamate. 2 L-Glutamate + NADP+ <=> L-Glutamine + 2-Oxoglutarate + NADPH + H+ (R00114, EC 1.4.1.13). Catalysed by glutamate synthase (NADPH) large chain: gltB.
  CO2 => HCO3-. HCO3- + H+ <=> CO2 + H2O (R10092, EC 4.2.1.1). Catalysed by carbonic anhydrase: can (LNB28_12940).
  Hydroxylamine => Ammonia. Ammonia + NAD+ + H2O <=> Hydroxylamine + NADH + H+ (R00143, EC 1.7.99.1). Catalysed by hydroxylamine reductase: hcp (LNB28_01890).

Modules complete in this genome:
  Assimilatory nitrate reduction, nitrate => ammonia (M00531)
